# Phosphatidylcholine Biosynthesis PC(16:1(9Z)/22:1(13Z)) (SMP0080557, PW081573)

Organism: Bos taurus
Category: Metabolic

## Summary
Phosphatidylcholines (PC) are a class of phospholipids that incorporate a phosphocholine headgroup into a diacylglycerol backbone. They are the most abundant phospholipid in eukaryotic cell membranes and has both structural and signalling roles. In eukaryotes, there exist two phosphatidylcholine biosynthesis pathways: the Kennedy pathway and the methylation pathway. The Kennedy pathway begins with the direct phosphorylation of free choline into phosphocholine followed by conversion into CDP-choline and subsequently phosphatidylcholine. It is the major synthesis route in animals. The methylation pathway involves the 3 successive methylations of phosphatidylethanolamine to form phosphatidylcholine. The first reaction of the Kennedy pathway involves the cytosol-localized enzyme choline/ethanolamine kinase catalyzing the conversion of choline into phosphocholine. Second, choline-phosphate cytidylyltransferase, localized to the endoplasmic reticulum membrane, catalyzes the conversion of phosphocholine to CDP-choline. Last, choline/ethanolaminephosphotransferase catalyzes phosphatidylcholine biosynthesis from CDP-choline. It requires either magnesium or manganese ions as cofactors. A parallel Kennedy pathway forms phosphatidylethanolamine from ethanolamine - the only difference being a different enzyme, ethanolamine-phosphate cytidylyltransferase, catalyzing the second step. Phosphatidylethanolamine is also synthesized from phosphatidylserine in the mitochondrial membrane by phosphatidylserine decarboxylase. Phosphatidylethanolamine funnels into the methylation pathway in which phosphatidylethanolamine N-methyltransferase (PEMT) then catalyzes three sequential N-methylation steps to convert phosphatidylethanolamine to phosphatidylcholine. PEMT uses S-adenosyl-L-methionine as a methyl donor.

## Reactions and transport
1. PS(16:1(9Z)/22:1(13Z)) => PE(16:1(9Z)/22:1(13Z)) + Carbon dioxide; catalysed by Phosphatidylserine decarboxylase proenzyme, mitochondrial (PISD)
2. Transport: PE(16:1(9Z)/22:1(13Z)) [Mitochondrial Inner Membrane] => PE(16:1(9Z)/22:1(13Z)) [Mitochondrial membrane]
3. Transport: PE(16:1(9Z)/22:1(13Z)) [Endoplasmic Reticulum Membrane] => PE(16:1(9Z)/22:1(13Z)) [Mitochondrial membrane]
4. PE(16:1(9Z)/22:1(13Z)) + S-Adenosylmethionine => S-Adenosylhomocysteine + PE-NMe(16:1(9Z)/22:1(13Z)); catalysed by Phosphatidylethanolamine N-methyltransferase (PEMT)
5. PE-NMe(16:1(9Z)/22:1(13Z)) + S-Adenosylmethionine => S-Adenosylhomocysteine + PE-NMe2(16:1(9Z)/22:1(13Z)); catalysed by Phosphatidylethanolamine N-methyltransferase (PEMT); EC 2.1.1.71
6. PE-NMe2(16:1(9Z)/22:1(13Z)) + S-Adenosylmethionine => S-Adenosylhomocysteine + PC(16:1(9Z)/22:1(13Z)); catalysed by Phosphatidylethanolamine N-methyltransferase (PEMT); EC 2.1.1.71
7. Transport: PC(16:1(9Z)/22:1(13Z)) [Endoplasmic Reticulum Membrane] => PC(16:1(9Z)/22:1(13Z)) [Mitochondrial membrane]
8. Ethanolamine + Adenosine triphosphate => Adenosine diphosphate + Hydrogen Ion + O-Phosphoethanolamine; catalysed by Choline kinase alpha (CHKA); EC 2.7.1.82
9. Cytidine triphosphate + O-Phosphoethanolamine => CDP-Ethanolamine + Pyrophosphate; catalysed by Ethanolamine-phosphate cytidylyltransferase (PCYT2); EC 2.7.7.14
10. CDP-Ethanolamine + DG(16:1(9Z)/22:1(13Z)/0:0) => Cytidine monophosphate + PE(16:1(9Z)/22:1(13Z)); catalysed by Ethanolaminephosphotransferase 1 (SELENOI)
11. Choline + Adenosine triphosphate => Adenosine diphosphate + Phosphorylcholine; catalysed by Choline kinase alpha (CHKA)
12. Cytidine triphosphate + Phosphorylcholine => CDP-Choline + Pyrophosphate; catalysed by Ethanolamine-phosphate cytidylyltransferase (PCYT2); EC 2.7.7.15
13. DG(16:1(9Z)/22:1(13Z)/0:0) + CDP-Choline => Cytidine monophosphate + Hydrogen Ion + PC(16:1(9Z)/22:1(13Z)); catalysed by Ethanolaminephosphotransferase 1 (SELENOI)

## Proteins
Phosphatidylethanolamine N-methyltransferase (PEMT, Q7YRH6); Phosphatidylserine decarboxylase proenzyme, mitochondrial (PISD, Q58DH2); Ethanolamine-phosphate cytidylyltransferase (PCYT2, Q5EA75); Choline kinase alpha (CHKA, F1MI39); Ethanolaminephosphotransferase 1 (SELENOI, Q17QM4)

## Metabolites
Adenosine diphosphate; Adenosine triphosphate; CDP-Choline; CDP-Ethanolamine; Carbon dioxide; Choline; Cytidine monophosphate; Cytidine triphosphate; DG(16:1(9Z)/22:1(13Z)/0:0); Ethanolamine; Hydrogen Ion; O-Phosphoethanolamine; PC(16:1(9Z)/22:1(13Z)); PE(16:1(9Z)/22:1(13Z)); PE-NMe(16:1(9Z)/22:1(13Z)); PE-NMe2(16:1(9Z)/22:1(13Z)); PS(16:1(9Z)/22:1(13Z)); Phosphorylcholine; Pyrophosphate; S-Adenosylhomocysteine; S-Adenosylmethionine